Purine metabolism in Shuttleworthella satelles DSM 14600
Subsystem of 626523.3 (emmamglass/ProbioticsAndWomensHealth), a genome-scale metabolic model of Shuttleworthella satelles DSM 14600. It holds 60 reactions and 70 genes.
The model file names no subsystems; reactions are grouped by the subsystem or pathway that their identifiers have in BiGG, VMH, KEGG or MetaCyc, so a group may be only a fragment of its pathway.
Identifiers like mgry:MSR1_17420 are KEGG genes, often of other species, which seem to stand in for this genome's matching genes.

- APS + PPi → Sulfate + ATP in the cytosol. Sulfate Adenylyltransferase (EC 2.7.7.4), encoded by mgry:MSR1_17420 or ipo:Ilyop_2848 or star:G3545_22785 or rpa:RPA0753 or brk:CWS35_01960 or nao:Y958_17670 or gbm:Gbem_1629.
- ATP + APS ⇌ 3-phosphoadenylylsulfate + ADP + H+ in the cytosol. Adenylylsulfate Kinase (EC 2.7.1.25), encoded by mgry:MSR1_17420 or ipo:Ilyop_2848 or star:G3545_22785 or rpa:RPA0753 or brk:CWS35_01960 or nao:Y958_17670.
- ATP → cAMP + PPi + H+ in the cytosol. Adenylate Cyclase, Nucleus (EC 4.6.1.1), encoded by rhl:LPU83_pLPU83d0820 or arp:NIES39_E02730 or aba:Acid345_2395 or len:LEP3755_10520 or ter:Tery_3412 or obg:Verru16b_02434 or lfs:HFV01_24045 or bof:FQV39_14950 or fpr:FP2_01750 or arp:NIES39_A07050 or pos:DT070_08475 or tvn:NIES2134_107420 or oac:Oscil6304_5106 or hym:N008_09080.
- GTP → cGMP + PPi + H+ in the cytosol. Guanylate Cyclase, Nucleus (EC 4.6.1.1, 4.6.1.2), encoded by rhl:LPU83_pLPU83d0820 or arp:NIES39_E02730 or aba:Acid345_2395 or len:LEP3755_10520 or ter:Tery_3412 or obg:Verru16b_02434 or lfs:HFV01_24045 or bof:FQV39_14950 or fpr:FP2_01750 or arp:NIES39_A07050 or pos:DT070_08475 or tvn:NIES2134_107420 or oac:Oscil6304_5106 or hym:N008_09080.
- HYXN + PRPP → IMP + PPi + H+ in the cytosol. Hypoxanthine Phosphoribosyltransferase (EC 2.4.2.8), encoded by bfi:CIY_05490.
- GTP + L-Aspartate + IMP → Adenylosuccinate + Phosphate + GDP + 2 H+ in the cytosol. ADENYLOSUCCINATE-SYNTHASE-RXN (EC 6.3.4.4), encoded by bhu:bhn_I1949.
- Adenylosuccinate ⇌ AMP + Fumarate in the cytosol. 6-N-(1,2-dicarboxyethyl)AMP AMP-lyase (EC 4.3.2.2), encoded by bfi:CIY_14610.
- SAICAR ⇌ Fumarate + AICAR in the cytosol. 6-N-(1,2-Dicarboxyethyl)Amp Amp-Lyase (EC 4.3.2.2), encoded by bfi:CIY_14610.
- 10-Formyltetrahydrofolate + AICAR ⇌ Tetrahydrofolate + FAICAR in the cytosol. 10-Formyltetrahydrofolate:5'-phosphoribosyl-5-amino-4- (EC 2.1.2.3), encoded by rix:RO1_22650.
- 10-Formyltetrahydrofolate + GAR ⇌ H+ + Tetrahydrofolate + N-Formyl-GAR in the cytosol. Phosphoribosylglycinamide Formyltransferase (EC 2.1.2.2), encoded by bpb:bpr_I0869.
- N-Formyl-GAR + H2O + ATP + L-Glutamine → ADP + Phosphate + L-Glutamate + H+ + 5'-Phosphoribosylformylglycinamidine in the cytosol. Phosphoribosylformylglycinamidine Synthase (EC 6.3.5.3), encoded by rho:RHOM_05145.
- 5'-Phosphoribosylformylglycinamidine + ATP ⇌ AIR + ADP + Phosphate + H+ in the cytosol. Phosphoribosylformylglycinamidine Cyclo-Ligase (EC 6.3.3.1), encoded by clt:CM240_2724 or bfi:CIY_33870.
- FAICAR → H2O + IMP in the cytosol. IMP 1,2-hydrolase (decyclizing) (EC 2.1.2.3, 3.5.4.10), encoded by rix:RO1_22650 or blau:DQQ01_04590.
- H2O + NAD + IMP ⇌ NADH + H+ + XMP in the cytosol. IMP dehydrogenase (EC 1.1.1.205), encoded by bfi:CIY_10250.
- ATP + NH3 + XMP → PPi + AMP + 3 H+ + GMP in the cytosol. Gmp Synthetase (EC 6.3.4.1, 6.3.5.2), encoded by euc:EC1_21030 or stv:V470_05550.
- ATP + H+ + GMP ⇌ ADP + GDP in the cytosol. Guanylate Kinase (EC 2.7.4.8), encoded by pxv:FXF36_12545 or rgn:RGna_11695.
- H2O + GMP ⇌ Phosphate + Guanosine in the cytosol. 5'-AMP nucleotidase (EC 3.1.3.5), encoded by gpa:GPA_27650.
- H2O + ATP + L-Glutamine + XMP → PPi + AMP + L-Glutamate + 3 H+ + GMP in the cytosol. GMP synthase (EC 6.3.5.2), encoded by euc:EC1_21030 or stv:V470_05550.
- H2O + XMP → Phosphate + Xanthosine in the cytosol. Xanthosine 5'-Phosphate Phosphohydrolase (EC 3.1.3.5), encoded by gpa:GPA_27650.
- H2O + IMP ⇌ Phosphate + Inosine in the cytosol. 5'-AMP nucleotidase (EC 3.1.3.5, 3.1.3.99), encoded by gpa:GPA_27650.
- Guanine + PRPP → GMP + PPi + H+ in the cytosol. Diphosphate 5-Phospho-Alpha-D-Ribosyltransferase (EC 2.4.2.22, 2.4.2.7, 2.4.2.8), encoded by bfi:CIY_05490 or rter:IDM49_09520 or noz:DMB37_07790 or bfi:CIY_10460.
- XAN + PRPP → XMP + PPi + H+ in the cytosol. Xmp:Pyrophosphate Phosphoribosyltransferase (EC 2.4.2.22, 2.4.2.8), encoded by bfi:CIY_05490 or rter:IDM49_09520.
- ATP + APS → AppppA + Sulfate + H+ in the cytosol. APS:ATP adenylyltransferase (EC 2.7.7.53), encoded by tprf:A3L09_02280.
- ATP + ADP → Phosphate + H+ + AppppA in the cytosol. ADP:ATP adenylyltransferase (EC 2.7.7.53), encoded by tprf:A3L09_02280.
- dAMP + ATP + H+ ⇌ dADP + ADP in the cytosol. Atp:Damp Phosphotransferase (EC 2.7.4.11, 2.7.4.3), encoded by pxv:FXF36_07740.
- Phosphoenolpyruvate + H+ + dADP ⇌ Pyruvate + dATP in the cytosol. dATP:pyruvate 2-O-phosphotransferase (EC 2.7.1.40), encoded by rix:RO1_02930.
- GDP + Phosphoenolpyruvate + H+ ⇌ Pyruvate + GTP in the cytosol. GTP:pyruvate 2-O-phosphotransferase (EC 2.7.1.40), encoded by rix:RO1_02930.
- Phosphoenolpyruvate + H+ + dGDP ⇌ Pyruvate + dGTP in the cytosol. dATP:pyruvate O2-phosphotransferase (EC 2.7.1.40), encoded by rix:RO1_02930.
- dGTP + H2O → dGMP + PPi + 2 H+ in the cytosol. 2'-Deoxyguanosine 5'-triphosphate diphosphohydrolase (EC 3.6.1.-, 3.6.1.19), encoded by ntr:B0W44_04475 or pbq:C3V37_07720 or rho:RHOM_02950.
- ATP + H+ + dGMP ⇌ ADP + dGDP in the cytosol. Dgmp Phosphotransferase (EC 2.7.4.12, 2.7.4.8), encoded by pxv:FXF36_12545 or rgn:RGna_11695.
- GDP + trdrd ⇌ H2O + dGDP + trdox in the cytosol. 2'-Deoxyguanosine 5'-diphosphate:oxidized-thioredoxin (EC 1.17.4.1), encoded by nba:CUN60_03520 or sox:TM7x_00225.
- ADP + trdrd ⇌ H2O + dADP + trdox in the cytosol. 2'-Deoxyadenosine 5'-diphosphate:oxidized-thioredoxin (EC 1.17.4.1), encoded by nba:CUN60_03520 or sox:TM7x_00225.
- H2O + dGMP → Phosphate + Deoxyguanosine in the cytosol. 2'-Deoxyguanosine 5'-monophosphate phosphohydrolase (EC 3.1.3.5), encoded by ols:Olsu_0364 or gpa:GPA_27650.
- H2O + dGTP ⇌ Deoxyguanosine + Triphosphate + H+ in the cytosol. dGTP triphosphohydrolase (EC 3.1.5.1), encoded by ere:EUBREC_2360.
- ATP + AMP + H+ ⇌ 2 ADP in the cytosol. Adenylokinase (EC 2.7.4.3), encoded by pxv:FXF36_07740.
- dITP + H2O → dIMP + PPi + 2 H+ in the cytosol. 2'-Deoxyinosine-5'-triphosphate pyrophosphohydrolase (EC 3.6.1.-, 3.6.1.19), encoded by ntr:B0W44_04475 or pbq:C3V37_07720 or rho:RHOM_02950.
- XTP + H2O → PPi + 2 H+ + XMP in the cytosol. XTP pyrophosphohydrolase (EC 3.6.1.-, 3.6.1.19, 3.6.1.66), encoded by ntr:B0W44_04475 or pbq:C3V37_07720 or rho:RHOM_02950.
- H2O + GTP → PPi + 2 H+ + GMP in the cytosol. GTP diphosphohydrolase (diphosphate-forming) (EC 3.6.1.19, 3.6.1.8), encoded by ntr:B0W44_04475 or pbq:C3V37_07720 or rho:RHOM_02950.
- H2O + ITP → PPi + 2 H+ + IMP in the cytosol. Inosine 5'-triphosphate pyrophosphohydrolase (EC 3.6.1.-, 3.6.1.19, 3.6.1.8), encoded by ntr:B0W44_04475 or pbq:C3V37_07720 or rho:RHOM_02950.
- H2O + ATP → ADP + Phosphate + H+ in the cytosol. 3.6.4.9-RXN (EC 3.6.1.15, 3.6.1.3, 3.6.1.5), encoded by lkm:EFP84_13860 or blab:EYS05_15420 or dvl:Dvul_0060 or elim:B2M23_06105 or aaxa:NCTC10138_00241 or saf:SULAZ_1426 or ntr:B0W44_08030.
- Guanosine 3',5'-bis(diphosphate) + H2O → PPi + GDP in the cytosol. Guanosine-3',5'-bis(diphosphate) 3'-pyrophosphohydrolase (EC 3.1.7.2), encoded by rix:RO1_21850 or rum:CK1_15690.
- ATP + GTP ⇌ Guanosine 5'-triphosphate,3'-diphosphate + AMP + 2 H+ in the cytosol. Gtp Diphosphokinase (EC 2.7.6.5), encoded by rix:RO1_21850 or lai:LAC30SC_07970 or med:MELS_0965 or rix:RO1_25900.
- ADP + 2 H+ + Carbamoylphosphate → ATP + CO2 + NH3 in the cytosol. ATP:carbamate phosphotransferase (EC 2.7.2.2), encoded by rix:RO1_02920.
- 5'-Phosphoribosyl-4-carboxy-5-aminoimidazole → 5-phosphoribosyl-5-carboxyaminoimidazole + H+ in the cytosol. 5-carboxyamino-1-(5-phospho-D-ribosyl)imidazole carboxymutase (EC 5.4.99.18), encoded by cbol:CGC65_19330.
- H2O + L-Glutamine + PRPP → 5-Phosphoribosylamine + PPi + L-Glutamate + H+ in the cytosol. Glutamine Ribosylpyrophosphate 5-Phosphate Amidotransferase (EC 2.4.2.14), encoded by rix:RO1_27510.
- ATP + Glycine + 5-Phosphoribosylamine → GAR + ADP + Phosphate + H+ in the cytosol. Phosphoribosylglycinamide Synthetase (EC 6.3.4.13), encoded by rgn:RGna_07700.
- ATP + L-Aspartate + 5'-Phosphoribosyl-4-carboxy-5-aminoimidazole → SAICAR + ADP + Phosphate + 2 H+ in the cytosol. Phosphoribosylaminoimidazole-Succinocarboxamide Synthetase (EC 6.3.2.6), encoded by blau:DQQ01_11960.
- 5-Amino-4-imidazolecarboxyamide + PRPP → AICAR + PPi + H+ in the cytosol. 1-(5'-Phosphoribosyl)-5-Amino-4-Imidazolecarboxamide:Pyrophosphate Phosphoribosyltransferase (EC 2.4.2.7), encoded by noz:DMB37_07790 or bfi:CIY_10460.
- Guanine + deoxyribose-1-phosphate → Phosphate + Deoxyguanosine in the cytosol. Deoxyguanosine:orthophosphate ribosyltransferase (EC 2.4.2.1, 2.4.2.4), encoded by rim:ROI_26660.
- HYXN + deoxyribose-1-phosphate → Deoxyinosine + Phosphate in the cytosol. Deoxyinosine:orthophosphate ribosyltransferase (EC 2.4.2.1, 2.4.2.4), encoded by rim:ROI_26660.
- Urate + NADH + O2 + H+ → 5-Hydroxyisourate + H2O + NAD in the cytosol. Urate,Nadh:Oxygen Oxidoreductase (5-Hydroxyisourate Forming) (EC 1.14.13.113), encoded by kgy:EHF36_08190.
- ADPribose + H2O → AMP + 2 H+ + ribose-5-phosphate in the cytosol. Adp-Ribose Pyrophosphatase (EC 3.6.1.-, 3.6.1.13, 3.6.1.21), encoded by nsi:A6J88_06810 or acac:EYQ97_09895.
- H2O + dAMP → Phosphate + Deoxyadenosine in the cytosol. 2'-Deoxyadenosine 5'-monophosphate phosphohydrolase (EC 3.1.3.5), encoded by ols:Olsu_0364 or gpa:GPA_27650.
- H2O + AMP → Phosphate + Adenosine in the cytosol. 5'-Nucleotidase (EC 3.1.3.5), encoded by gpa:GPA_27650.
- Adenosine + Phosphate ⇌ Adenine + Ribose 1-phosphate in the cytosol. Purine Nucleoside Phosphorylase (EC 2.4.2.1), encoded by rim:ROI_26660.
- Adenine + PRPP → PPi + AMP + H+ in the cytosol. ADENPRIBOSYLTRAN-RXN (EC 2.4.2.7, 2.4.2.8), encoded by bfi:CIY_05490 or noz:DMB37_07790 or bfi:CIY_10460.
- Adenine + deoxyribose-1-phosphate → Deoxyadenosine + Phosphate in the cytosol. Deoxyadenosine:orthophosphate ribosyltransferase (EC 2.4.2.1), encoded by rim:ROI_26660.
- HYXN + Ribose 1-phosphate → Inosine + Phosphate in the cytosol. Inosine:Phosphate Alpha-D-Ribosyltransferase (EC 2.4.2.1, 2.4.2.15), encoded by rim:ROI_26660.
- XAN + Ribose 1-phosphate → Xanthosine + Phosphate in the cytosol. Xanthosine:Orthophosphate Ribosyltransferase (EC 2.4.2.-, 2.4.2.1), encoded by rim:ROI_26660.
- Guanine + Ribose 1-phosphate → Guanosine + Phosphate in the cytosol. Purine Nucleoside Phosphorylase (EC 2.4.2.1, 2.4.2.15), encoded by rim:ROI_26660.

Genes: clt:CM240_2724, bfi:CIY_33870, mgry:MSR1_17420, ipo:Ilyop_2848, star:G3545_22785, rpa:RPA0753, brk:CWS35_01960, nao:Y958_17670, gbm:Gbem_1629, rhl:LPU83_pLPU83d0820, arp:NIES39_E02730, aba:Acid345_2395, len:LEP3755_10520, ter:Tery_3412, obg:Verru16b_02434, lfs:HFV01_24045, bof:FQV39_14950, fpr:FP2_01750, arp:NIES39_A07050, pos:DT070_08475, tvn:NIES2134_107420, oac:Oscil6304_5106, hym:N008_09080, bfi:CIY_05490, noz:DMB37_07790, bfi:CIY_10460, rter:IDM49_09520, tprf:A3L09_02280, pxv:FXF36_07740, ntr:B0W44_04475, pbq:C3V37_07720, rho:RHOM_02950, lkm:EFP84_13860, blab:EYS05_15420, dvl:Dvul_0060, elim:B2M23_06105, aaxa:NCTC10138_00241, saf:SULAZ_1426, ntr:B0W44_08030, rix:RO1_21850, rum:CK1_15690, lai:LAC30SC_07970, med:MELS_0965, rix:RO1_25900, euc:EC1_21030, stv:V470_05550, rix:RO1_02920, rho:RHOM_05145, ere:EUBREC_2360, cbol:CGC65_19330, pxv:FXF36_12545, rgn:RGna_11695, rix:RO1_22650, blau:DQQ01_04590, rix:RO1_27510, blau:DQQ01_11960, rgn:RGna_07700, rim:ROI_26660, bhu:bhn_I1949, bpb:bpr_I0869, kgy:EHF36_08190, rix:RO1_02930, nba:CUN60_03520, sox:TM7x_00225, bfi:CIY_10250, nsi:A6J88_06810, acac:EYQ97_09895, ols:Olsu_0364, gpa:GPA_27650, bfi:CIY_14610